One subsystem of AGORA2 Clostridium botulinum F str Langeland, a genome-scale metabolic model of Clostridium botulinum F str Langeland, version 2.01: 11 reactions and 11 genes.

1. adenylsuccinate lyase, EC 4.3.2.2
   N6-(1,2-Dicarboxyethyl)-AMP ⇌ AMP + Fumarate  (cytosol)
   Genes: (CLI_RS11945 or WP_012100360.1) or (WP_012100360.1 or CLI_RS11945)

2. adenylosuccinate lyase, EC 4.3.2.2
   (S)-2-[5-Amino-1-(5-phospho-D-ribosyl)imidazole-4-carboxamido]succinate ⇌ 5-Amino-1-(5-Phospho-D-ribosyl)imidazole-4-carboxamide + Fumarate  (cytosol)
   Genes: (WP_012100360.1 or CLI_RS11945) or (CLI_RS11945 or WP_012100360.1)

3. Phosphoribosylaminoimidazolecarboxamide Formyltransferase, EC 2.1.2.3
   10-Formyltetrahydrofolate + 5-Amino-1-(5-Phospho-D-ribosyl)imidazole-4-carboxamide ⇌ 5-Formamido-1-(5-phospho-D-ribosyl)imidazole-4-carboxamide + 5,6,7,8-Tetrahydrofolate  (cytosol)
   Genes: 441772.13.2850_12.peg

4. IMP Cyclohydrolase, EC 2.1.2.3, 3.5.4.10
   H2O + IMP ⇌ 5-Formamido-1-(5-phospho-D-ribosyl)imidazole-4-carboxamide  (cytosol)
   Genes: 441772.13.2850_12.peg

5. Glutamine Phosphoribosyldiphosphate Amidotransferase, EC 2.4.2.14
   L-glutamine + H2O + 5-Phospho-alpha-D-ribose 1-diphosphate → L-glutamate + Diphosphate + 5-Phospho-beta-D-ribosylamine  (cytosol)
   Genes: 441772.13.2853.peg or 441772.13.2887.peg

6. phosphoribosylglycinamide synthetase, EC 6.3.4.13
   ATP + Glycine + 5-Phospho-beta-D-ribosylamine → ADP + N1-(5-Phospho-D-ribosyl)glycinamide + H+ + phosphate  (cytosol)
   Genes: 441772.13.2849.peg

7. phosphoribosylglycinamide formyltransferase, irreversible, EC 2.1.2.2
   10-Formyltetrahydrofolate + N1-(5-Phospho-D-ribosyl)glycinamide → N2-Formyl-N1-(5-phospho-D-ribosyl)glycinamide + H+ + 5,6,7,8-Tetrahydrofolate  (cytosol)
   Genes: 441772.13.2851_3.peg

8. Phosphoribosylformylglycinamidine Synthase, EC 6.3.5.3
   ATP + N2-Formyl-N1-(5-phospho-D-ribosyl)glycinamide + L-glutamine + H2O → ADP + 2-(Formamido)-N1-(5-phospho-D-ribosyl)acetamidine + L-glutamate + H+ + phosphate  (cytosol)
   Genes: 441772.13.2555_5_6.peg or 441772.13.2555_5_6.peg

9. phosphoribosylaminoimidazole synthase, EC 6.3.3.1
   ATP + 2-(Formamido)-N1-(5-phospho-D-ribosyl)acetamidine → ADP + 5-amino-1-(5-phospho-D-ribosyl)imidazole + 2 H+ + phosphate  (cytosol)
   Genes: 441772.13.2852_8.peg

10. Phosphoribosylaminoimidazole carboxylase, EC 4.1.1.21
   5-amino-1-(5-phospho-D-ribosyl)imidazole + ATP + Bicarbonate → 5-amino-1-(5-phospho-D-ribosyl)imidazole-4-carboxylate + ADP + H+ + phosphate  (cytosol)
   Genes: 441772.13.2855_22.peg

11. phosphoribosylaminoimidazolesuccinocarboxamide synthase, EC 6.3.2.6
   5-amino-1-(5-phospho-D-ribosyl)imidazole-4-carboxylate + L-aspartate + ATP → (S)-2-[5-Amino-1-(5-phospho-D-ribosyl)imidazole-4-carboxamido]succinate + ADP + H+ + phosphate  (cytosol)
   Genes: 441772.13.2854_10.peg

Genes: CLI_RS11945, WP_012100360.1, 441772.13.2850_12.peg, 441772.13.2855_22.peg, 441772.13.2851_3.peg, 441772.13.2853.peg, 441772.13.2887.peg, 441772.13.2849.peg, 441772.13.2852_8.peg, 441772.13.2854_10.peg, 441772.13.2555_5_6.peg

Subsystem: Purine synthesis